Lactobacillus fermentum strain BFE 6620 (Tjmoutinho/Lactobacillus): Folate biosynthesis
Organism: Limosilactobacillus fermentum
10 reactions and 7 genes.
The model file names no subsystems; reactions are grouped by the subsystem or pathway that their identifiers have in BiGG, VMH, KEGG or MetaCyc, so a group may be only a fragment of its pathway.

1. 2-amino-4-hydroxy-6-(D-erythro-1,2,3-trihydroxypropyl)-7,8-dihydropteridine glycolaldehyde-lyase, EC 4.1.2.25
   Dihydroneopterin ⇌ Glycolaldehyde + 6-hydroxymethyl dihydropterin  (cytosol)
   Genes: 1613_._137_._peg_._1703

2. ATP:2-amino-4-hydroxy-6-hydroxymethyl-7,8-dihydropteridine 6'-pyrophosphotransferase, EC 2.7.6.3
   ATP + 6-hydroxymethyl dihydropterin ⇌ AMP + H+ + 2-Amino-4-hydroxy-6-hydroxymethyl-7-8-dihydropteridinediphosphate  (cytosol)
   Genes: 1613_._137_._peg_._1702

3. 2-amino-4-hydroxy-6-hydroxymethyl-7,8-dihydropteridine-diphosphate:4-aminobenzoate 2-amino-4-hydroxydihydropteridine-6-methenyltransferase, EC 2.5.1.15
   ABEE + 2-Amino-4-hydroxy-6-hydroxymethyl-7-8-dihydropteridinediphosphate → PPi + H+ + Dihydropteroate  (cytosol)
   Genes: 1613_._137_._peg_._1698 or 1613_._137_._peg_._1038

4. 2-amino-4-hydroxy-6-hydroxymethyl-7,8-dihydropteridine:4-aminobenzoate 2-amino-4-hydroxydihydropteridine-6-methenyltransferase, EC 2.5.1.15
   ABEE + 6-hydroxymethyl dihydropterin ⇌ H2O + Dihydropteroate  (cytosol)
   Genes: 1613_._137_._peg_._1698 or 1613_._137_._peg_._1038

5. 7,8-dihydropteroate:L-glutamate ligase (ADP-forming), EC 6.3.2.12, 6.3.2.17
   ATP + L-Glutamate + Dihydropteroate → ADP + Phosphate + H+ + Dihydrofolate  (cytosol)
   Genes: (1613_._137_._peg_._1700 or 1613_._137_._peg_._1801) and (1613_._137_._peg_._1700 or 1613_._137_._peg_._1801)

6. GTP 8,9-hydrolase, EC 3.5.4.16
   H2O + GTP → Formamidopyrimidine nucleoside triphosphate  (cytosol)
   Genes: 1613_._137_._peg_._1701

7. formamidopyrimidine nucleoside triphosphate amidohydrolase, EC 3.5.4.16
   H2O + Formamidopyrimidine nucleoside triphosphate ⇌ Formate + H+ + 2,5-Diaminopyrimidine nucleoside triphosphate  (cytosol)
   Genes: 1613_._137_._peg_._1701

8. 2,5-Diaminopyrimidine nucleoside triphosphate mutase, EC 3.5.4.16
   2,5-Diaminopyrimidine nucleoside triphosphate ⇌ 2,5-Diamino-6-(5'-triphosphoryl-3',4'-trihydroxy-2'-oxopentyl)- amino-4-oxopyrimidine  (cytosol)
   Genes: 1613_._137_._peg_._1701

9. 2-Amino-4-hydroxy-6-(erythro-1,2,3-trihydroxypropyl) dihydropteridine triphosphate hydrolase, EC 3.5.4.16
   2,5-Diamino-6-(5'-triphosphoryl-3',4'-trihydroxy-2'-oxopentyl)- amino-4-oxopyrimidine → H2O + 7,8-Dihydroneopterin 3'-triphosphate  (cytosol)
   Genes: 1613_._137_._peg_._1701

10. Tetrahydrofolate:L-glutamate gamma-ligase (ADP-forming), EC 6.3.2.17
   ATP + L-Glutamate + Tetrahydrofolate → ADP + Phosphate + H+ + THF-L-glutamate  (cytosol)
   Genes: (1613_._137_._peg_._1700 or 1613_._137_._peg_._1801) and (1613_._137_._peg_._1700 or 1613_._137_._peg_._1801)

Genes: 1613_._137_._peg_._1698, 1613_._137_._peg_._1038, 1613_._137_._peg_._1703, 1613_._137_._peg_._1701, 1613_._137_._peg_._1702, 1613_._137_._peg_._1700, 1613_._137_._peg_._1801